A KEGG organism pathway
Organism: Pseudoalteromonas sp. A25 (Prokaryotes > Bacteria > other Gammaproteobacteria > Pseudoalteromonas)
Derived from the reference map by orthology, which does not show that the pathway is active here.

Reactions
* UDP-glucose <=> UDP-glucuronate. UDP-glucose + H2O + 2 NAD+ <=> UDP-glucuronate + 2 NADH + 2 H+ (R00286, EC 1.1.1.22). Catalysed by UDPglucose 6-dehydrogenase: PA25_03870, PA25_16340.
* D-Glucose 1-phosphate => UDP-glucose. UTP + D-Glucose 1-phosphate <=> Diphosphate + UDP-glucose (R00289, EC 2.7.7.9). Catalysed by UTP--glucose-1-phosphate uridylyltransferase: galU_1 (PA25_10310), galU_2 (PA25_26200).
* 2,5-Dioxopentanoate => 2-Oxoglutarate. 2,5-Dioxopentanoate + NADP+ + H2O <=> 2-Oxoglutarate + NADPH + H+ (R00264, EC 1.2.1.26). Catalysed by 2,5-dioxopentanoate dehydrogenase: aldH (PA25_17400).
* D-Ribulose 5-phosphate <=> D-Xylulose 5-phosphate (R01529, EC 5.1.3.1). Catalysed by ribulose-phosphate 3-epimerase: rpe (PA25_29920).

The pathway described above: Pentose and glucuronate interconversions - Pseudoalteromonas sp. A25
KEGG pathway psaz00040
Class: Metabolism > Carbohydrate metabolism
